One subsystem of AGORA2 Streptococcus pneumoniae GA16531, a genome-scale metabolic model of Streptococcus pneumoniae GA16531, version 2.01: 77 reactions and 3 genes.

- H+ + Malonyl-[acyl-carrier protein] + Octanoyl-ACP (n-C8:0ACP) => 3-Oxodecanoyl-[acyl-carrier protein] + acyl carrier protein + CO2 in the cytosol. 3-oxoacyl-[acyl-carrier-protein] synthase (n-C10:0) (EC 2.3.1.41), encoded by SPAR40_RS06070 and SPAR40_RS06095.
- 3-Oxodecanoyl-[acyl-carrier protein] + H+ + NADPH <=> (R)-3-Hydroxydecanoyl-[acyl-carrier protein] + NADP+ in the cytosol. 3-oxoacyl-[acyl-carrier-protein] reductase (n-C10:0) (EC 1.1.1.100), encoded by SPAR40_RS06090.
- 10-methyl-undecanoyl-ACP + H+ + Malonyl-[acyl-carrier protein] => 12-methyl-3-oxo-tridecanoyl-ACP + acyl carrier protein + CO2 in the cytosol. 10-methyl-undecanoyl-ACPmalonyl-[acyl-carrier-protein] C-acyltransferase (decarboxylating) (EC 2.3.1.41), encoded by SPAR40_RS06070 and SPAR40_RS06095.
- 12-methyl-3-oxo-tridecanoyl-ACP + H+ + NADPH <=> 12-methyl-3-hydroxy-tridecanoyl-ACP + NADP+ in the cytosol. 12-methyl-3-oxo-tridecanoyl-ACPNADP+ oxidoreductase (EC 1.1.1.100), encoded by SPAR40_RS06090.
- Decanoyl-ACP (n-C10:0ACP) + H+ + Malonyl-[acyl-carrier protein] => 3-Oxododecanoyl-[acyl-carrier protein] + acyl carrier protein + CO2 in the cytosol. 3-oxoacyl-[acyl-carrier-protein] synthase (n-C12:0) (EC 2.3.1.41), encoded by SPAR40_RS06070 and SPAR40_RS06095.
- 3-Oxododecanoyl-[acyl-carrier protein] + H+ + NADPH <=> (R)-3-Hydroxydodecanoyl-[acyl-carrier protein] + NADP+ in the cytosol. 3-oxoacyl-[acyl-carrier-protein] reductase (n-C12:0) (EC 1.1.1.100), encoded by SPAR40_RS06090.
- 12-methyl-tridecanoyl-ACP + H+ + Malonyl-[acyl-carrier protein] => 14-methyl-3-oxo-pentadecanoyl-ACP + acyl carrier protein + CO2 in the cytosol. 12-methyl-tridecanoyl-ACPmalonyl-[acyl-carrier-protein] C-acyltransferase (decarboxylating) (EC 2.3.1.41), encoded by SPAR40_RS06070 and SPAR40_RS06095.
- 14-methyl-3-oxo-pentadecanoyl-ACP + H+ + NADPH <=> 14-methyl-3-hydroxy-pentadecanoyl-ACP + NADP+ in the cytosol. 14-methyl-3-oxo-pentadecanoyl-ACPNADP+ oxidoreductase (EC 1.1.1.100), encoded by SPAR40_RS06090.
- Dodecanoyl-ACP (n-C12:0ACP) + H+ + Malonyl-[acyl-carrier protein] => 3-Oxotetradecanoyl-[acyl-carrier protein] + acyl carrier protein + CO2 in the cytosol. 3-oxoacyl-[acyl-carrier-protein] synthase (n-C14:0) (EC 2.3.1.41), encoded by SPAR40_RS06070 and SPAR40_RS06095.
- 3-Oxotetradecanoyl-[acyl-carrier protein] + H+ + NADPH <=> (R)-3-Hydroxytetradecanoyl-[acyl-carrier protein] + NADP+ in the cytosol. 3-oxoacyl-[acyl-carrier-protein] reductase (n-C14:0) (EC 1.1.1.100), encoded by SPAR40_RS06090.
- H+ + Malonyl-[acyl-carrier protein] + Myristoyl-ACP (n-C14:0ACP) => 3-Oxohexadecanoyl-[acyl-carrier protein] + acyl carrier protein + CO2 in the cytosol. 3-oxoacyl-[acyl-carrier-protein] synthase (n-C16:0) (EC 2.3.1.41), encoded by SPAR40_RS06095 and SPAR40_RS06070.
- 3-Oxohexadecanoyl-[acyl-carrier protein] + H+ + NADPH <=> R-3-hydroxypalmitoyl-[acyl-carrier protein] + NADP+ in the cytosol. 3-oxoacyl-[acyl-carrier-protein] reductase (n-C16:0) (EC 1.1.1.100), encoded by SPAR40_RS06090.
- H+ + Malonyl-[acyl-carrier protein] + Palmitoyl-ACP (n-C16:0ACP) => 3-Oxooctadecanoyl-[acyl-carrier protein] + acyl carrier protein + CO2 in the cytosol. 3-oxoacyl-[acyl-carrier-protein] synthase (n-C18:0) (EC 2.3.1.41), encoded by SPAR40_RS06070 and SPAR40_RS06095.
- 3-Oxooctadecanoyl-[acyl-carrier protein] + H+ + NADPH <=> (R)-3-Hydroxyoctadecanoyl-[acyl-carrier protein] + NADP+ in the cytosol. 3-oxoacyl-[acyl-carrier-protein] reductase (n-C18:0) (EC 1.1.1.100), encoded by SPAR40_RS06090.
- 2-methylpropionyl-ACP,isobutyryl-ACP + H+ + Malonyl-[acyl-carrier protein] => 4-methyl-3-oxo-pentanoyl-ACP + acyl carrier protein + CO2 in the cytosol. 2-methylpropionyl-ACPmalonyl-[acyl-carrier-protein] C-acyltransferase (decarboxylating) (EC 2.3.1.41), encoded by SPAR40_RS06070 and SPAR40_RS06095.
- 4-methyl-3-oxo-pentanoyl-ACP + H+ + NADPH <=> 4-methyl-3-hydroxy-pentanoyl-ACP + NADP+ in the cytosol. 4-methyl-3-oxo-pentanoyl-ACPNADP+ oxidoreductase (EC 1.1.1.100), encoded by SPAR40_RS06090.
- 3-methylbutanoyl-ACP,isovaleryl-ACP + H+ + Malonyl-[acyl-carrier protein] => 5-methyl-3-oxo-hexanoyl-ACP + acyl carrier protein + CO2 in the cytosol. 3-methylbutanoyl-ACPmalonyl-[acyl-carrier-protein] C-acyltransferase (decarboxylating) (EC 2.3.1.41), encoded by SPAR40_RS06095 and SPAR40_RS06070.
- 5-methyl-3-oxo-hexanoyl-ACP + H+ + NADPH <=> 5-methyl-3-hydroxy-hexanoyl-ACP + NADP+ in the cytosol. 5-methyl-3-oxo-hexanoyl-ACPNADP+ oxidoreductase (EC 1.1.1.100), encoded by SPAR40_RS06090.
- 5-methyl-3-hydroxy-hexanoyl-ACP => 5-methyl-trans-hex-2-enoyl-ACP + H2O in the cytosol. 5-methyl-3-hydroxy-hexanoyl-ACP hydro-lyase (EC 4.2.1.59), no gene assigned.
- 5-methyl-trans-hex-2-enoyl-ACP + H+ + NADPH => 5-methyl-hexanoyl-ACP + NADP+ in the cytosol. 5mthex2eACP[c][e]:nad[c]P+ oxidoreductase (A-specific) (EC 1.3.1.10), no gene assigned.
- 5-methyl-hexanoyl-ACP + H+ + Malonyl-[acyl-carrier protein] => 7-methyl-3-oxo-octanoyl-ACP + acyl carrier protein + CO2 in the cytosol. 5-methyl-hexanoyl-ACPmalonyl-[acyl-carrier-protein] C-acyltransferase (decarboxylating) (EC 2.3.1.41), encoded by SPAR40_RS06070 and SPAR40_RS06095.
- 7-methyl-3-oxo-octanoyl-ACP + H+ + NADPH <=> 7-methyl-3-hydroxy-octanoyl-ACP + NADP+ in the cytosol. 7-methyl-3-oxo-octanoyl-ACPNADP+ oxidoreductase (EC 1.1.1.100), encoded by SPAR40_RS06090.
- 7-methyl-3-hydroxy-octanoyl-ACP => 7-methyl-trans-oct-2-enoyl-ACP + H2O in the cytosol. 7-methyl-3-hydroxy-octanoyl-ACP hydro-lyase (EC 4.2.1.59), no gene assigned.
- 7-methyl-trans-oct-2-enoyl-ACP + H+ + NADPH => 7-methyl-octanoyl-ACP + NADP+ in the cytosol. 7mtoct2eACP[c][e]:nad[c]P+ oxidoreductase (A-specific) (EC 1.3.1.10), no gene assigned.
- 7-methyl-octanoyl-ACP + H+ + Malonyl-[acyl-carrier protein] => 9-methyl-3-oxo-decanoyl-ACP + acyl carrier protein + CO2 in the cytosol. 7-methyl-octanoyl-ACPmalonyl-[acyl-carrier-protein] C-acyltransferase (decarboxylating) (EC 2.3.1.41), encoded by SPAR40_RS06095 and SPAR40_RS06070.
- 9-methyl-3-oxo-decanoyl-ACP + H+ + NADPH <=> 9-methyl-3-hydroxy-decanoyl-ACP + NADP+ in the cytosol. 9-methyl-3-oxo-decanoyl-ACPNADP+ oxidoreductase (EC 1.1.1.100), encoded by SPAR40_RS06090.
- 9-methyl-3-hydroxy-decanoyl-ACP => 9-methyl-trans-dec-2-enoyl-ACP + H2O in the cytosol. 9-methyl-3-hydroxy-decanoyl-ACP hydro-lyase (EC 4.2.1.59), no gene assigned.
- 9-methyl-trans-dec-2-enoyl-ACP + H+ + NADH => 9-methyl-decanoyl-ACP + NAD+ in the cytosol. 9-methyl-trans-dec-2-enoyl-ACPNAD+ oxidoreductase (A-specific) (EC 1.3.1.9), no gene assigned.
- 9-methyl-decanoyl-ACP + H+ + Malonyl-[acyl-carrier protein] => 11-methyl-3-oxo-dodecanoyl-ACP + acyl carrier protein + CO2 in the cytosol. 9-methyl-decanoyl-ACPmalonyl-[acyl-carrier-protein] C-acyltransferase (decarboxylating) (EC 2.3.1.41), encoded by SPAR40_RS06095 and SPAR40_RS06070.
- 11-methyl-3-oxo-dodecanoyl-ACP + H+ + NADPH <=> 11-methyl-3-hydroxy-dodecanoyl-ACP + NADP+ in the cytosol. 11-methyl-3-oxo-dodecanoyl-ACPNADP+ oxidoreductase (EC 1.1.1.100), encoded by SPAR40_RS06090.
- 11-methyl-3-hydroxy-dodecanoyl-ACP => 11-methyl-trans-dodec-2-enoyl-ACP + H2O in the cytosol. 11-methyl-3-hydroxy-dodecanoyl-ACP hydro-lyase (EC 4.2.1.59), no gene assigned.
- 11-methyl-trans-dodec-2-enoyl-ACP + H+ + NADH => 11-methyl-dodecanoyl-ACP + NAD+ in the cytosol. 11-methyl-trans-dodec-2-enoyl-ACPNAD+ oxidoreductase (A-specific) (EC 1.3.1.9), no gene assigned.
- 11-methyl-dodecanoyl-ACP + H+ + Malonyl-[acyl-carrier protein] => 13-methyl-3-oxo-tetra-decanoyl-ACP + acyl carrier protein + CO2 in the cytosol. 11-methyl-dodecanoyl-ACPmalonyl-[acyl-carrier-protein] C-acyltransferase (decarboxylating) (EC 2.3.1.41), encoded by SPAR40_RS06070 and SPAR40_RS06095.
- 13-methyl-3-oxo-tetra-decanoyl-ACP + H+ + NADPH <=> 13-methyl-3-hydroxy-tetra-decanoyl-ACP + NADP+ in the cytosol. 13-methyl-3-oxo-tetra-decanoyl-ACPNADP+ oxidoreductase (EC 1.1.1.100), encoded by SPAR40_RS06090.
- 13-methyl-3-hydroxy-tetra-decanoyl-ACP => 13-methyl-trans-tetra-dec-2-enoyl-ACP + H2O in the cytosol. 13-methyl-3-hydroxy-tetra-decanoyl-ACP hydro-lyase (EC 4.2.1.59), no gene assigned.
- 13-methyl-trans-tetra-dec-2-enoyl-ACP + H+ + NADH => 13-methyl-tetra-decanoyl-ACP + NAD+ in the cytosol. 13-methyl-trans-tetra-dec-2-enoyl-ACPNAD+ oxidoreductase (A-specific) (EC 1.3.1.9), no gene assigned.
- 13-methyl-tetra-decanoyl-ACP + H+ + Malonyl-[acyl-carrier protein] => 15-methyl-3-oxo-hexa-decanoyl-ACP + acyl carrier protein + CO2 in the cytosol. 13-methyl-tetra-decanoyl-ACPmalonyl-[acyl-carrier-protein] C-acyltransferase (decarboxylating) (EC 2.3.1.41), encoded by SPAR40_RS06070 and SPAR40_RS06095.
- 15-methyl-3-oxo-hexa-decanoyl-ACP + H+ + NADPH <=> 15-methyl-3-hydroxy-hexa-decanoyl-ACP + NADP+ in the cytosol. 15-methyl-3-oxo-hexa-decanoyl-ACPNADP+ oxidoreductase (EC 1.1.1.100), encoded by SPAR40_RS06090.
- 15-methyl-3-hydroxy-hexa-decanoyl-ACP => 15-methyl-trans-hexa-dec-2-enoyl-ACP + H2O in the cytosol. 15-methyl-3-hydroxy-hexa-decanoyl-ACP hydro-lyase (EC 4.2.1.59), no gene assigned.
- 15-methyl-trans-hexa-dec-2-enoyl-ACP + H+ + NADPH => 15-methyl-hexa-decanoyl-ACP + NADP+ in the cytosol. 15mtpalm2eACP[c][e]:nad[c]P+ oxidoreductase (A-specific) (EC 1.3.1.10), no gene assigned.
- 2-methylbutanoyl-ACP,2-methylbutyryl-ACP + H+ + Malonyl-[acyl-carrier protein] => 4-methyl-3-oxo-hexanoyl-ACP + acyl carrier protein + CO2 in the cytosol. 4-methyl-3-oxo-hexanoyl-ACPmalonyl-[acyl-carrier-protein] C-acyltransferase (decarboxylating) (EC 2.3.1.41), encoded by SPAR40_RS06070 and SPAR40_RS06095.
- 4-methyl-3-oxo-hexanoyl-ACP + H+ + NADPH <=> 4-methyl-3-hydroxy-hexanoyl-ACP + NADP+ in the cytosol. 4-methyl-3-oxo-hexanoyl-ACPNADP+ oxidoreductase (EC 1.1.1.100), encoded by SPAR40_RS06090.
- 4-methyl-3-hydroxy-hexanoyl-ACP => 4-methyl-trans-hex-2-enoyl-ACP + H2O in the cytosol. 4-methyl-3-hydroxy-hexanoyl-ACP hydro-lyase (EC 4.2.1.59), no gene assigned.
- 4-methyl-trans-hex-2-enoyl-ACP + H+ + NADPH => 4-methyl-hexanoyl-ACP + NADP+ in the cytosol. 4mthex2eACP[c][e]:nad[c]P+ oxidoreductase (A-specific) (EC 1.3.1.10), no gene assigned.
- 4-methyl-hexanoyl-ACP + H+ + Malonyl-[acyl-carrier protein] => 6-methyl-3-oxo-octanoyl-ACP + acyl carrier protein + CO2 in the cytosol. 4-methyl-hexanoyl-ACPmalonyl-[acyl-carrier-protein] C-acyltransferase (decarboxylating) (EC 2.3.1.41), encoded by SPAR40_RS06070 and SPAR40_RS06095.
- 6-methyl-3-oxo-octanoyl-ACP + H+ + NADPH <=> 6-methyl-3-hydroxy-octanoyl-ACP + NADP+ in the cytosol. 6-methyl-3-oxo-octanoyl-ACPNADP+ oxidoreductase (EC 1.1.1.100), encoded by SPAR40_RS06090.
- 6-methyl-3-hydroxy-octanoyl-ACP => 6-methyl-trans-oct-2-enoyl-ACP + H2O in the cytosol. 6-methyl-3-hydroxy-octanoyl-ACP hydro-lyase (EC 4.2.1.59), no gene assigned.
- 6-methyl-trans-oct-2-enoyl-ACP + H+ + NADH => 6-methyl-octanoyl-ACP + NAD+ in the cytosol. 6-methyl-trans-oct-2-enoyl-ACPNAD+ oxidoreductase (A-specific) (EC 1.3.1.9), no gene assigned.
- 6-methyl-octanoyl-ACP + H+ + Malonyl-[acyl-carrier protein] => 8-methyl-3-oxo-decanoyl-ACP + acyl carrier protein + CO2 in the cytosol. 6-methyl-octanoyl-ACPmalonyl-[acyl-carrier-protein] C-acyltransferase (decarboxylating) (EC 2.3.1.41), encoded by SPAR40_RS06095 and SPAR40_RS06070.
- 8-methyl-3-oxo-decanoyl-ACP + H+ + NADPH <=> 8-methyl-3-hydroxy-decanoyl-ACP + NADP+ in the cytosol. 8-methyl-3-oxo-decanoyl-ACPNADP+ oxidoreductase (EC 1.1.1.100), encoded by SPAR40_RS06090.
- 8-methyl-3-hydroxy-decanoyl-ACP => 8-methyl-trans-dec-2-enoyl-ACP + H2O in the cytosol. 8-methyl-3-hydroxy-decanoyl-ACP hydro-lyase (EC 4.2.1.59), no gene assigned.
- 8-methyl-trans-dec-2-enoyl-ACP + H+ + NADH => 8-methyl-decanoyl-ACP + NAD+ in the cytosol. 8-methyl-trans-dec-2-enoyl-ACPNAD+ oxidoreductase (A-specific) (EC 1.3.1.9), no gene assigned.
- 8-methyl-decanoyl-ACP + H+ + Malonyl-[acyl-carrier protein] => 10-methyl-3-oxo-dodecanoyl-ACP + acyl carrier protein + CO2 in the cytosol. 8-methyl-decanoyl-ACPmalonyl-[acyl-carrier-protein] C-acyltransferase (decarboxylating) (EC 2.3.1.41), encoded by SPAR40_RS06095 and SPAR40_RS06070.
- 10-methyl-3-oxo-dodecanoyl-ACP + H+ + NADPH <=> 10-methyl-3-hydroxy-dodecanoyl-ACP + NADP+ in the cytosol. 10-methyl-3-oxo-dodecanoyl-ACPNADP+ oxidoreductase (EC 1.1.1.100), encoded by SPAR40_RS06090.
- 10-methyl-3-hydroxy-dodecanoyl-ACP => 10-methyl-trans-dodec-2-enoyl-ACP + H2O in the cytosol. 10-methyl-3-hydroxy-dodecanoyl-ACP hydro-lyase (EC 4.2.1.59), no gene assigned.
- 10-methyl-trans-dodec-2-enoyl-ACP + H+ + NADPH => 10-methyl-dodecanoyl-ACP + NADP+ in the cytosol. 10mtddec2eACP[c][e]:nad[c]P+ oxidoreductase (A-specific) (EC 1.3.1.10), no gene assigned.
- 10-methyl-dodecanoyl-ACP + H+ + Malonyl-[acyl-carrier protein] => 12-methyl-3-oxo-tetra-decanoyl-ACP + acyl carrier protein + CO2 in the cytosol. 10-methyl-dodecanoyl-ACPmalonyl-[acyl-carrier-protein] C-acyltransferase (decarboxylating) (EC 2.3.1.41), encoded by SPAR40_RS06095 and SPAR40_RS06070.
- 12-methyl-3-oxo-tetra-decanoyl-ACP + H+ + NADPH <=> 12-methyl-3-hydroxy-tetra-decanoyl-ACP + NADP+ in the cytosol. 12-methyl-3-oxo-tetra-decanoyl-ACPNADP+ oxidoreductase (EC 1.1.1.100), encoded by SPAR40_RS06090.
- 12-methyl-3-hydroxy-tetra-decanoyl-ACP => 12-methyl-trans-tetra-dec-2-enoyl-ACP + H2O in the cytosol. 12-methyl-3-hydroxy-tetra-decanoyl-ACP hydro-lyase (EC 4.2.1.59), no gene assigned.
- 12-methyl-trans-tetra-dec-2-enoyl-ACP + H+ + NADH => 12-methyl-tetra-decanoyl-ACP + NAD+ in the cytosol. 12-methyl-trans-tetra-dec-2-enoyl-ACPNAD+ oxidoreductase (A-specific) (EC 1.3.1.9), no gene assigned.
- 12-methyl-tetra-decanoyl-ACP + H+ + Malonyl-[acyl-carrier protein] => 14-methyl-3-oxo-hexa-decanoyl-ACP + acyl carrier protein + CO2 in the cytosol. 12-methyl-tetra-decanoyl-ACPmalonyl-[acyl-carrier-protein] C-acyltransferase (decarboxylating) (EC 2.3.1.41), encoded by SPAR40_RS06070 and SPAR40_RS06095.
- 14-methyl-3-oxo-hexa-decanoyl-ACP + H+ + NADPH <=> 14-methyl-3-hydroxy-hexa-decanoyl-ACP + NADP+ in the cytosol. 14-methyl-3-oxo-hexa-decanoyl-ACPNADP+ oxidoreductase (EC 1.1.1.100), encoded by SPAR40_RS06090.
- 14-methyl-3-hydroxy-hexa-decanoyl-ACP => 14-methyl-trans-hexa-dec-2-enoyl-ACP + H2O in the cytosol. 14-methyl-3-hydroxy-hexa-decanoyl-ACP hydro-lyase (EC 4.2.1.59), no gene assigned.
- 14-methyl-trans-hexa-dec-2-enoyl-ACP + H+ + NADPH => 14-methyl-hexa-decanoyl-ACP + NADP+ in the cytosol. 14mtpalm2eACP[c][e]:nad[c]P+ oxidoreductase (A-specific) (EC 1.3.1.10), no gene assigned.
- 4-methyl-pentanoyl-ACP + H+ + Malonyl-[acyl-carrier protein] => 6-methyl-3-oxo-heptanoyl-ACP + acyl carrier protein + CO2 in the cytosol. 4-methyl-pentanoyl-ACPmalonyl-[acyl-carrier-protein] C-acyltransferase (decarboxylating) (EC 2.3.1.41), encoded by SPAR40_RS06095 and SPAR40_RS06070.
- 6-methyl-3-oxo-heptanoyl-ACP + H+ + NADPH <=> 6-methyl-3-hydroxy-heptanoyl-ACP + NADP+ in the cytosol. 6-methyl-3-oxo-heptanoyl-ACPNADP+ oxidoreductase (EC 1.1.1.100), encoded by SPAR40_RS06090.
- Butyryl-ACP (n-C4:0ACP) + H+ + Malonyl-[acyl-carrier protein] => 3-Oxohexanoyl-[acyl-carrier protein] + acyl carrier protein + CO2 in the cytosol. 3-oxoacyl-[acyl-carrier-protein] synthase (n-C6:0) (EC 2.3.1.41), encoded by SPAR40_RS06095 and SPAR40_RS06070.
- 3-Oxohexanoyl-[acyl-carrier protein] + H+ + NADPH <=> (R)-3-Hydroxyhexanoyl-[acyl-carrier protein] + NADP+ in the cytosol. 3-oxoacyl-[acyl-carrier-protein] reductase (n-C6:0) (EC 1.1.1.100), encoded by SPAR40_RS06090.
- 6-methyl-heptanoyl-ACP + H+ + Malonyl-[acyl-carrier protein] => 8-methyl-3-oxo-nonanoyl-ACP + acyl carrier protein + CO2 in the cytosol. 6-methyl-heptanoyl-ACPmalonyl-[acyl-carrier-protein] C-acyltransferase (decarboxylating) (EC 2.3.1.41), encoded by SPAR40_RS06095 and SPAR40_RS06070.
- 8-methyl-3-oxo-nonanoyl-ACP + H+ + NADPH <=> 8-methyl-3-hydroxy-nonanoyl-ACP + NADP+ in the cytosol. 8-methyl-3-oxo-nonanoyl-ACPNADP+ oxidoreductase (EC 1.1.1.100), encoded by SPAR40_RS06090.
- H+ + Hexanoyl-ACP (n-C6:0ACP) + Malonyl-[acyl-carrier protein] => 3-Oxooctanoyl-[acyl-carrier protein] + acyl carrier protein + CO2 in the cytosol. 3-oxoacyl-[acyl-carrier-protein] synthase (n-C8:0) (EC 2.3.1.41), encoded by SPAR40_RS06070 and SPAR40_RS06095.
- 3-Oxooctanoyl-[acyl-carrier protein] + H+ + NADPH <=> (R)-3-Hydroxyoctanoyl-[acyl-carrier protein] + NADP+ in the cytosol. 3-oxoacyl-[acyl-carrier-protein] reductase (n-C8:0) (EC 1.1.1.100), encoded by SPAR40_RS06090.
- 8-methyl-nonanoyl-ACP + H+ + Malonyl-[acyl-carrier protein] => 10-methyl-3-oxo-undecanoyl-ACP + acyl carrier protein + CO2 in the cytosol. 8-methyl-nonanoyl-ACPmalonyl-[acyl-carrier-protein] C-acyltransferase (decarboxylating) (EC 2.3.1.41), encoded by SPAR40_RS06070 and SPAR40_RS06095.
- 10-methyl-3-oxo-undecanoyl-ACP + H+ + NADPH <=> 10-methyl-3-hydroxy-undecanoyl-ACP + NADP+ in the cytosol. 10-methyl-3-oxo-undecanoyl-ACPNADP+ oxidoreductase (EC 1.1.1.100), encoded by SPAR40_RS06090.
- Acetyl-ACP + H+ + Malonyl-[acyl-carrier protein] => acyl carrier protein + Acetoacetyl-ACP + CO2 in the cytosol. beta-ketoacyl-ACP synthase (EC 2.3.1.41), encoded by SPAR40_RS06095 and SPAR40_RS06070.
- Acetoacetyl-ACP + H+ + NADPH <=> (3R)-3-Hydroxyacyl-[acyl-carrier protein] + NADP+ in the cytosol. 3-oxoacyl-[acyl-carrier-protein] reductase (n-C4:0) (EC 1.1.1.100), encoded by SPAR40_RS06090.
- Acetoacetyl-ACP + 23 H+ + 7 Malonyl-[acyl-carrier protein] + 16 NADPH => 7 acyl carrier protein + 7 CO2 + 8 H2O + 16 NADP+ + Octadecanoyl-ACP (n-C18:0ACP) in the cytosol. Fatty acid biosynthesis (n-C18:0), no gene assigned.

Genes: SPAR40_RS06090, SPAR40_RS06070, SPAR40_RS06095

Subsystem: Fatty acid synthesis